One subsystem of reduced_model_S5 (LewisLabUCSD/iCHO3K), a genome-scale metabolic model of an organism or community that the file does not name: 15 reactions and 15 genes.

1. 5-Aminolevulinate mitochondrial transport
   5-amino-4-oxopentanoate [cytosol] ⇌ 5-amino-4-oxopentanoate [mitochondrion]
   Genes: Slc25a38

2. Fe(III) reduction (ascorbate)
   l-ascorbate + 2 iron (fe3+) → 2 H+ + dehydroascorbate + 2 iron (fe2+)  (extracellular space)
   Genes: LOC100767807

3. Heme oxygenase 1, EC 1.14.99.3
   5 H+ + 3 o2 + 3 NADPH + protoheme c34h30fen4o4 → 3 h2o + 3 NADP+ + carbon monoxide + biliverdin cytosol + iron (fe2+)  (cytosol)
   Genes: Hmox1 or Hmox2

4. Nad(p)h biliverdin reductase, EC 1.3.1.24
   H+ + NADPH + biliverdin cytosol → NADP+ + bilirubin cytosol  (cytosol)
   Genes: Blvrb or Blvra

5. Nadh biliverdin reductase, EC 1.3.1.24
   H+ + NADH + biliverdin cytosol → NAD+ + bilirubin cytosol  (cytosol)
   Genes: Blvrb or Blvra

6. porphobilinogen synthase, EC 4.2.1.24
   2 5-amino-4-oxopentanoate → H+ + 2 h2o + porphobilinogen  (cytosol)
   Genes: Alad

7. hydroxymethylbilane synthase, EC 2.5.1.61, 4.3.1.8
   h2o + 4 porphobilinogen → 4 ammonium + hydroxymethylbilane  (cytosol)
   Genes: Hmbs

8. uroporphyrinogen-III synthase, EC 4.2.1.75
   hydroxymethylbilane → h2o + uroporphyrinogen iii  (cytosol)
   Genes: Uros

9. uroporphyrinogen decarboxylase (uroporphyrinogen III), EC 4.1.1.37
   4 H+ + uroporphyrinogen iii → 4 co2 + coproporphyrinogen iii  (cytosol)
   Genes: Urod

10. coproporphyrinogen oxidase (O2 required), EC 1.3.3.3
   2 H+ + o2 + coproporphyrinogen iii → 2 h2o + 2 co2 + protoporphyrinogen ix  (cytosol)
   Genes: Cpox

11. GAUGE-R03222
   3 o2 + protoporphyrinogen ix ⇌ 3 hydrogen peroxide + protoporphyrin  (cytosol)
   Genes: Ppox

12. protoporphyrinogen IX mitochondrial transport
   protoporphyrinogen ix [cytosol] ⇌ protoporphyrinogen ix [mitochondrion]
   Genes: Tmem14c

13. protoporphyrinogen oxidase, mitochondrial, EC 1.3.3.4
   3 o2 + 2 protoporphyrinogen ix → 6 h2o + 2 protoporphyrin  (mitochondrion)
   Genes: Ppox

14. Ferrochelatase, mitochondrial, EC 4.99.1.1
   iron (fe2+) + protoporphyrin → 2 H+ + protoheme c34h30fen4o4  (mitochondrion)
   Genes: Fech

15. NADH:cob(III)alamine oxidoreductase, EC 1.16.1.3
   H+ + NADH + 2 aquacob(iii)alamin → 2 h2o + NAD+ + 2 cob ii alamin c62h88con13o14p  (cytosol)
   Genes: Mtrr

Genes: Slc25a38, Blvrb, Blvra, Cpox, Fech, LOC100767807, Hmbs, Ppox, Hmox1, Hmox2, Alad, Tmem14c, Uros, Urod, Mtrr

Subsystem: PORPHYRIN METABOLISM